Valine, leucine and isoleucine degradation in Catonella morbi
Subsystem of 43997.0 (lanl/friendlyNets), a genome-scale metabolic model of Catonella morbi. It holds 5 reactions and 3 genes.
The model file names no subsystems; reactions are grouped by the subsystem or pathway that their identifiers have in BiGG, VMH, KEGG or MetaCyc, so a group may be only a fragment of its pathway.

- Propionyl-CoA + ATP + H2CO3 -> D-methylmalonyl-CoA + ADP + Phosphate + H+ in the cytosol. Propanoyl-CoA:carbon-dioxide ligase (ADP-forming) (EC 6.4.1.3), encoded by ESL04540.1.
- 2-methyl-3-hydroxy-butyryl-CoA + NAD <-> 2-Methylacetoacetyl-CoA + NADH + H+ in the cytosol. (2S,3S)-3-hydroxy-2-methylbutanoyl-CoA:NAD+ oxidoreductase (EC 1.1.1.178, 1.1.1.35), encoded by ESL03459.1.
- L-Isoleucine + 2-Oxoglutarate <-> 3MOP + L-Glutamate in the cytosol. L-Isoleucine:2-oxoglutarate aminotransferase (EC 2.6.1.42), encoded by ESL03457.1.
- L-Valine + 2-Oxoglutarate <-> L-Glutamate + 3-Methyl-2-oxobutanoate in the cytosol. L-Valine:2-oxoglutarate aminotransferase (EC 2.6.1.42, 2.6.1.6), encoded by ESL03457.1.
- 2-Oxoglutarate + L-Leucine <-> 4MOP + L-Glutamate in the cytosol. L-Leucine:2-oxoglutarate aminotransferase (EC 2.6.1.42, 2.6.1.6, 2.6.1.67), encoded by ESL03457.1.